28052.0 (lanl/friendlyNets): Pentose and glucuronate interconversions
Organism: Lachnospira pectinoschiza
10 reactions and 10 genes.
The model file names no subsystems; reactions are grouped by the subsystem or pathway that their identifiers have in BiGG, VMH, KEGG or MetaCyc, so a group may be only a fragment of its pathway.

reaction | equation | compartment | EC | gene rule | PMID
rxn01199_c0: ATP:D-xylulose 5-phosphotransferase | D-Lyxulose + ATP => D-Xylulose5-phosphate + ADP + H+ | cytosol | 2.7.1.17 | WP_022501149.1 | -
rxn03043_c0: 5-Dehydro-4-deoxy-D-glucuronate ketol-isomerase | 5-Dehydro-4-deoxy-D-glucuronate <=> 2,5-Diketo-3-deoxy-D-gluconate | cytosol | 5.3.1.17 | WP_022205276.1 | -
rxn01124_c0: 2-Dehydro-3-deoxy-D-gluconate:NAD+ 5-oxidoreductase | 2-keto-3-deoxygluconate + NAD <=> NADH + H+ + 2,5-Diketo-3-deoxy-D-gluconate | cytosol | 1.1.1.125, 1.1.1.127 | WP_022501558.1 or WP_022503160.1 | -
rxn01457_c0: D-Galacturonate aldose-ketose-isomerase | D-Galacturonate <=> D-Tagaturonate | cytosol | 5.3.1.12 | WP_055306541.1 | -
rxn01857_c0: D-Altronate:NAD+ 3-oxidoreductase | D-Altronate + NAD <=> NADH + H+ + D-Tagaturonate | cytosol | 1.1.1.58 | WP_055306542.1 | -
rxn15293_c0: D-Galacturonate aldose-ketose-isomerase | galacturonate <=> D-Tagaturonate | cytosol | 5.3.1.12 | WP_055306541.1 | -
rxn01122_c0: D-altronate hydro-lyase (2-dehydro-3-deoxy-D-gluconate-forming) | D-Altronate => H2O + 2-keto-3-deoxygluconate | cytosol | 4.2.1.7 | WP_022502025.1 | -
rxn01775_c0: D-Mannonate:NAD+ 5-oxidoreductase | D-Mannonate + NAD <=> D-Fructuronate + NADH + H+ | cytosol | 1.1.1.57 | WP_022501215.1 or WP_022501641.1 | -
rxn01080_c0: D-glucuronate aldose-ketose-isomerase | Glucuronate <=> D-Fructuronate | cytosol | 5.3.1.12 | WP_055306541.1 | -
rxn03885_c0: D-mannonate hydro-lyase | D-Mannonate => H2O + 2-keto-3-deoxygluconate | cytosol | 4.2.1.8 | WP_055306564.1 | -

Genes: WP_022501149.1, WP_022205276.1, WP_022501558.1, WP_022503160.1, WP_055306541.1, WP_055306542.1, WP_022502025.1, WP_022501215.1, WP_022501641.1, WP_055306564.1